bin_176 (David-Lee86/min-com-choc): glycolysis III (from glucose)
Organism: an organism or community that the file does not name
11 reactions and 15 genes.

reaction | equation | compartment | EC | gene rule | PMID
GLUCOKIN-RXN: ATP:D-glucose 6-phosphotransferase | D-glucopyranose + ATP => D-glucopyranose 6-phosphate + ADP + H+ | cytosol | - | bin_176_contig4_21989_22966_- | -
2PGADEHYDRAT-RXN: 2-Phospho-D-glycerate hydro-lyase | 2-phospho-D-glycerate <=> phosphoenolpyruvate + H2O | cytosol | - | (bin_176_contig10_29644_30225_+) or (bin_176_contig10_28899_29594_+) | -
PEPDEPHOS-RXN: ATP:pyruvate O2-phosphotransferase | H+ + phosphoenolpyruvate + ADP => pyruvate + ATP | cytosol | - | bin_176_contig6_24831_26249_- | -
3PGAREARR-RXN: phosphoglycerate mutase | 2-phospho-D-glycerate <=> 3-phospho-D-glycerate | cytosol | - | (bin_176_contig12_45466_46179_+) or (bin_176_contig6_13375_13845_-) or (bin_176_contig6_13134_13445_-) | -
PHOSGLYPHOS-RXN: ATP:3-phospho-D-glycerate 1-phosphotransferase | 3-phospho-D-glycerate + ATP <=> 3-phospho-D-glyceroyl phosphate + ADP | cytosol | - | (bin_176_contig12_38430_39311_+) or (bin_176_contig12_38093_38455_+) | -
GAPOXNPHOSPHN-RXN: D-Glyceraldehyde-3-phosphate:NAD+ oxidoreductase(phosphorylating) | D-glyceraldehyde 3-phosphate + phosphate + NAD+ <=> H+ + 3-phospho-D-glyceroyl phosphate + NADH | cytosol | - | bin_176_contig2_36302_37312_+ | -
RXN-15513: 2-Phospho-D-glycerate 2,3-phosphomutase | 2-phospho-D-glycerate <=> 3-phospho-D-glycerate | cytosol | - | (bin_176_contig12_45466_46179_+) or (bin_176_contig6_13375_13845_-) or (bin_176_contig6_13134_13445_-) | -
PGLUCISOM-RXN: beta-D-Glucose 6-phosphate ketol-isomerase | α-D-glucose 6-phosphate <=> β-D-fructofuranose 6-phosphate | cytosol | - | (bin_176_contig13_11420_12088_+) or (bin_176_contig13_12354_12770_+) | -
6PFRUCTPHOS-RXN: 6-phosphofructokinase | ATP + β-D-fructofuranose 6-phosphate => H+ + ADP + β-D-fructofuranose 1,6-bisphosphate | cytosol | - | - | -
F16ALDOLASE-RXN: 1,6-Diphosphofructose aldolase | β-D-fructofuranose 1,6-bisphosphate <=> glycerone phosphate + D-glyceraldehyde 3-phosphate | cytosol | - | - | -
TRIOSEPISOMERIZATION-RXN: D-Glyceraldehyde-3-phosphate ketol-isomerase | D-glyceraldehyde 3-phosphate <=> glycerone phosphate | cytosol | - | (bin_176_contig10_28471_28740_+) or (bin_176_contig10_28251_28466_+) or (bin_176_contig10_27983_28225_+) | -

Genes: bin_176_contig6_24831_26249_-, bin_176_contig12_38430_39311_+, bin_176_contig12_38093_38455_+, bin_176_contig2_36302_37312_+, bin_176_contig4_21989_22966_-, bin_176_contig10_29644_30225_+, bin_176_contig10_28899_29594_+, bin_176_contig10_28471_28740_+, bin_176_contig10_28251_28466_+, bin_176_contig10_27983_28225_+, bin_176_contig12_45466_46179_+, bin_176_contig6_13375_13845_-, bin_176_contig6_13134_13445_-, bin_176_contig13_11420_12088_+, bin_176_contig13_12354_12770_+